# Glycerolipid metabolism - Pseudomonas sp. NC02
KEGG pathway psnc00561
Organism: Pseudomonas sp. NC02 (Prokaryotes > Bacteria > other Gammaproteobacteria > Pseudomonas)
The steps and any description are KEGG's general ones. This genome's genes are matched to them by orthology.
Only part of this genome's gene assignments is listed here.
Class: Metabolism > Lipid metabolism

[Reactions]
sn-Glycerol 3-phosphate => 1-Acyl-sn-glycerol 3-phosphate. sn-Glycerol 3-phosphate + Acyl-CoA <=> 1-Acyl-sn-glycerol 3-phosphate + CoA (R00851, EC 2.3.1.15). Catalysed by glycerol-3-phosphate O-acyltransferase: C0058_06150.
1-Acyl-sn-glycerol 3-phosphate => Phosphatidate. Phosphatidate + CoA <=> 1-Acyl-sn-glycerol 3-phosphate + Acyl-CoA (R02241, EC 2.3.1.51). Catalysed by 1-acyl-sn-glycerol-3-phosphate acyltransferase: C0058_00045, C0058_23900.
Glycerol => sn-Glycerol 3-phosphate. ATP + Glycerol <=> ADP + sn-Glycerol 3-phosphate (R00847, EC 2.7.1.30). Catalysed by glycerol kinase: glpK (C0058_26325).
Acyl phosphate + sn-Glycerol 3-phosphate => 1-Acyl-sn-glycerol 3-phosphate. Acyl phosphate + sn-Glycerol 3-phosphate <=> 1-Acyl-sn-glycerol 3-phosphate + Orthophosphate (R12241, EC 2.3.1.275). Catalysed by acyl phosphate:glycerol-3-phosphate acyltransferase: C0058_29540.
1,2-Diacyl-sn-glycerol => Phosphatidate. ATP + 1,2-Diacyl-sn-glycerol <=> ADP + Phosphatidate (R02240, EC 2.7.1.107). Catalysed by diacylglycerol kinase (ATP): C0058_26005.
Glycerone => Glycerone phosphate. Phosphoenolpyruvate + Glycerone <=> Pyruvate + Glycerone phosphate (R01012, EC 2.7.1.121). Catalysed by phosphoenolpyruvate---glycerone phosphotransferase subunit DhaK: C0058_13405; phosphoenolpyruvate---glycerone phosphotransferase subunit DhaL: dhaL (C0058_13400).
D-Glyceraldehyde <=> D-Glycerate. D-Glyceraldehyde + NAD+ + H2O <=> D-Glycerate + NADH + H+ (R01752, EC 1.2.1.3). Catalysed by aldehyde dehydrogenase (NAD+): C0058_22235, C0058_22265.
D-Glycerate => 2-Phospho-D-glycerate. D-Glycerate + ATP <=> 2-Phospho-D-glycerate + ADP (R08572, EC 2.7.1.165). Catalysed by glycerate 2-kinase: C0058_15695; glycerate 2-kinase: C0058_23300.
Glycerol <=> D-Glyceraldehyde. Glycerol + NADP+ <=> D-Glyceraldehyde + NADPH + H+ (R01041, EC 1.1.1.2). Catalysed by alcohol dehydrogenase (NADP+): C0058_12805, C0058_24010.
Acyl-[acyl-carrier protein] => Acyl phosphate. Acyl-[acyl-carrier protein] + Orthophosphate <=> Acyl phosphate + Acyl-carrier protein (R12240, EC 2.3.1.274). Catalysed by phosphate acyltransferase: C0058_24160.
